Tetrahydrobiopterin metabolism in Salmonella enterica subsp enterica serovar Typhi str Ty21a
Subsystem of AGORA2 Salmonella enterica subsp enterica serovar Typhi str Ty21a, a genome-scale metabolic model of Salmonella enterica subsp enterica serovar Typhi str Ty21a, version 2.01. It holds 3 reactions and 2 genes.

1. 6, 7-Dihydropteridine Reductase (DHPR), EC 1.5.1.34
   6,7-dihydrobiopterin + H+ + NADH → NAD+ + 5,6,7,8-tetrahydrobiopterin  (cytosol)
   Genes: TY21A_RS11705

2. GTP Cyclohydrolase I (GTPCI), EC 3.5.4.16
   GTP + H2O → 7,8-dihydroneopterin 3-triphosphate(4-) + Formate + H+  (cytosol)
   Genes: 527001.3.713_1.peg

3. NADPH:6, 7-Dihydropteridine Oxidoreductase Ec:1.5.1.34 (r0398)
   6,7-dihydrobiopterin + H+ + NADPH → NADP+ + 5,6,7,8-tetrahydrobiopterin  (cytosol)
   Genes: TY21A_RS11705